One subsystem of Lactobacillus plantarum strain NI326 (Tjmoutinho/Lactobacillus), a genome-scale metabolic model of Lactiplantibacillus plantarum: 7 reactions and 4 genes.
The model file names no subsystems; reactions are grouped by the subsystem or pathway that their identifiers have in BiGG, VMH, KEGG or MetaCyc, so a group may be only a fragment of its pathway.

reaction | equation | compartment | EC | gene rule | PMID
D-erythrose 4-phosphate:NAD+ oxidoreductase | H2O + NAD + D-Erythrose4-phosphate => NADH + 2 H+ + 4-Phosphoerythronate | cytosol | 1.2.1.72 | 1590_._593_._peg_._633 | -
ATP:pyridoxal 5'-phosphotransferase | ATP + Pyridoxal <=> ADP + Pyridoxal phosphate + H+ | cytosol | 2.7.1.35 | 1590_._593_._peg_._449 | -
O-Phospho-4-hydroxy-L-threonine phospho-lyase (adding water) | H2O + 4-(Phosphonooxy)-threonine => Phosphate + 4-Hydroxy-L-threonine | cytosol | 4.2.3.1 | 1590_._593_._peg_._2390 | -
ATP:pyridoxine 5'-phosphotransferase | ATP + Pyridoxol <=> ADP + H+ + Pyridoxine phosphate | cytosol | 2.7.1.-, 2.7.1.35 | 1590_._593_._peg_._449 | -
ATP:pyridoxal 5'-phosphotransferase | ATP + PM <=> ADP + H+ + Pyridoxamine phosphate | cytosol | 2.7.1.35 | 1590_._593_._peg_._449 | -
O-Phospho-4-hydroxy-L-threonine:2-oxoglutarate aminotransferase | 2-Oxoglutarate + 4-(Phosphonooxy)-threonine <=> L-Glutamate + 2-Oxo-3-hydroxy-4-phosphobutanoate | cytosol | 2.6.1.52 | 1590_._593_._peg_._141 | -
Pyridoxal 5-phosphate synthase | L-Glutamine + Glyceraldehyde3-phosphate + D-Ribulose5-phosphate => 3 H2O + Phosphate + Pyridoxal phosphate + L-Glutamate + H+ | cytosol | - | - | -

Genes: 1590_._593_._peg_._633, 1590_._593_._peg_._449, 1590_._593_._peg_._2390, 1590_._593_._peg_._141

Subsystem: Vitamin B6 metabolism